Starch and sucrose metabolism - Methanosarcina sp. WWM596
KEGG pathway meq00500
Organism: Methanosarcina sp. WWM596 (Prokaryotes > Archaea > Methanobacteriota > Methanosarcina)
Genes are placed on KEGG's reference pathway by orthology. The organism may not use every step.
Class: Metabolism > Carbohydrate metabolism

Glycogen degradation, glycogen => glucose-6P (module M00855, partly present):
1. Starch => D-Glucose 1-phosphate. Starch + Orthophosphate <=> Amylose + D-Glucose 1-phosphate (R02111, EC 2.4.1.1). Catalysed by glycogen phosphorylase: MSWHS_1424.
2. D-Glucose 1-phosphate <=> D-Glucose 6-phosphate (R08639, EC 5.4.2.2). Catalysed by phosphomannomutase / phosphoglucomutase: MSWHS_0167.

Further reactions:
D-Glucose 1-phosphate => UDP-glucose. UTP + D-Glucose 1-phosphate <=> Diphosphate + UDP-glucose (R00289, EC 2.7.7.9). Catalysed by UTP--glucose-1-phosphate uridylyltransferase: MSWHS_2024.
D-Glucose 6-phosphate <=> D-Fructose 6-phosphate (R00771, EC 5.3.1.9). Catalysed by glucose-6-phosphate isomerase, archaeal: MSWHS_2450.
Starch <=> Dextrin + Maltose (R02112, EC 3.2.1.1). Catalysed by alpha-amylase: MSWHS_0356; alpha-amylase: MSWHS_0357.
Maltodextrin => Maltose. Maltodextrin + H2O <=> Maltose (R11262, EC 3.2.1.1). Catalysed by alpha-amylase: MSWHS_0356; alpha-amylase: MSWHS_0357.
D-Fructose => D-Fructose 6-phosphate. ATP + D-Fructose <=> ADP + D-Fructose 6-phosphate (R00760, EC 2.7.1.4). Catalysed by fructokinase: MSWHS_1659.
